Pathway: C5-Branched dibasic acid metabolism - Streptococcus pneumoniae SPN034183 (serotype 3)
KEGG pathway spnu00660
Organism: Streptococcus pneumoniae SPN034183 (serotype 3) (Prokaryotes > Bacteria > Bacilli > Streptococcus)
Projected from a reference pathway through KEGG orthologs, so not all of it need apply to this organism.
Class: Metabolism > Carbohydrate metabolism

Reactions:
* (R)-2-Methylmalate <=> 2-Methylmaleate. (R)-2-Methylmalate <=> 2-Methylmaleate + H2O (R03896, EC 4.2.1.35). Catalysed by 3-isopropylmalate/(R)-2-methylmalate dehydratase small subunit: SPN034183_11220.
* 2-Methylmaleate <=> D-erythro-3-Methylmalate. 2-Methylmaleate + H2O <=> D-erythro-3-Methylmalate (R03898, EC 4.2.1.35). Catalysed by 3-isopropylmalate/(R)-2-methylmalate dehydratase small subunit: SPN034183_11220.
* Pyruvate => (S)-2-Acetolactate. (S)-2-Acetolactate + CO2 <=> 2 Pyruvate (R00226, EC 2.2.1.6). Catalysed by acetolactate synthase I/II/III large subunit: alsS (SPN034183_04340); acetolactate synthase I/III small subunit: ilvH (SPN034183_04350).
* (S)-2-Acetolactate => (R)-Acetoin. (S)-2-Acetolactate <=> (R)-Acetoin + CO2 (R02948, EC 4.1.1.5). Catalysed by acetolactate decarboxylase: aldB (SPN034183_12230).
